Cardiolipin Biosynthesis CL(i-12:0/i-14:0/a-13:0/i-24:0)[rac] (SMP0390163)

Organism: Homo sapiens
Category: Metabolite Pathway / Metabolic

Reactions among these elements:
1. Dihydroxyacetone phosphate + NADH => Glycerol 3-phosphate + NAD; catalysed by Glycerol-3-phosphate dehydrogenase [NAD(+)], cytoplasmic (GPD1)
2. Isododecanoyl-CoA + Glycerol 3-phosphate => Coenzyme A + LysoPA(i-12:0/0:0); catalysed by Glycerol-3-phosphate acyltransferase (GPAM)
3. LysoPA(i-12:0/0:0) + Isotetradecanoyl-CoA => PA(i-12:0/i-14:0) + Coenzyme A; catalysed by 1-Acyl-sn-glycerol-3-phosphate acyltransferase epsilon (AGPAT5)
4. Cytidine triphosphate + PA(i-12:0/i-14:0) => Pyrophosphate + CDP-DG(i-12:0/i-14:0); catalysed by Phosphatidate cytidylyltransferase 2 (CDS2)
5. CDP-DG(i-12:0/i-14:0) + Glycerol 3-phosphate => PGP(i-12:0/i-14:0) + Cytidine monophosphate; catalysed by CDP-diacylglycerol--glycerol-3-phosphate 3-phosphatidyltransferase, mitochondrial (PGS1)

Proteins:
Glycerol-3-phosphate dehydrogenase [NAD(+)], cytoplasmic (GPD1, P21695); 1-Acyl-sn-glycerol-3-phosphate acyltransferase epsilon (AGPAT5, Q9NUQ2); Phosphatidate cytidylyltransferase 2 (CDS2, O95674); CDP-diacylglycerol--glycerol-3-phosphate 3-phosphatidyltransferase, mitochondrial (PGS1, Q32NB8); Phosphatidylglycerophosphatase and protein-tyrosine phosphatase 1 (PTPMT1, Q8WUK0); Cardiolipin synthase (CRLS1, Q9UJA2); Glycerol-3-phosphate acyltransferase

Genes in the diagram:
GPAM

Metabolites:
CDP-DG(a-13:0/i-24:0); CDP-DG(i-12:0/i-14:0); Coenzyme A; Cytidine monophosphate; Cytidine triphosphate; Dihydroxyacetone phosphate; Glycerol 3-phosphate; Hydrogen Ion; Isododecanoyl-CoA; Isotetradecanoyl-CoA; LysoPA(i-12:0/0:0); NAD; NADH; PA(i-12:0/i-14:0); PG(16:0/16:0); PGP(i-12:0/i-14:0); Phosphate; Pyrophosphate; Water

Description:
Cardiolipin (CL) is an important component of the inner mitochondrial membrane where it constitutes about 20% of the total lipid composition. It is essential for the optimal function of numerous enzymes that are involved in mitochondrial energy metabolism (Wikipedia). Cardiolipin biosynthesis occurs mainly in the mitochondria, but there also exists an alternative synthesis route for CDP-diacylglycerol that takes place in the endoplasmic reticulum. This second route may supplement this pathway. All membrane-localized enzymes are coloured dark green in the image. First, dihydroxyacetone phosphate (or glycerone phosphate) from glycolysis is used by the cytosolic enzyme glycerol-3-phosphate dehydrogenase [NAD(+)] to synthesize sn-glycerol 3-phosphate. Second, the mitochondrial outer membrane enzyme glycerol-3-phosphate acyltransferase esterifies an acyl-group to the sn-1 position of sn-glycerol 3-phosphate to form 1-acyl-sn-glycerol 3-phosphate (lysophosphatidic acid or LPA). Third, the enzyme 1-acyl-sn-glycerol-3-phosphate acyltransferase converts LPA into phosphatidic acid (PA or 1,2-diacyl-sn-glycerol 3-phosphate) by esterifying an acyl-group to the sn-2 position of the glycerol backbone. PA is then transferred to the inner mitochondrial membrane to continue cardiolipin synthesis. Fourth, magnesium-dependent phosphatidate cytidylyltransferase catalyzes the conversion of PA into CDP-diacylglycerol. Fifth, CDP-diacylglycerol--glycerol-3-phosphate 3-phosphatidyltransferase synthesizes phosphatidylglycerophosphate (PGP). Sixth, phosphatidylglycerophosphatase and protein-tyrosine phosphatase dephosphorylates PGP to form phosphatidylglycerol (PG). Last, cardiolipin synthase catalyzes the synthesis of cardiolipin by transferring a phosphatidyl group from a second CDP-diacylglycerol to PG. It requires a divalent metal cation cofactor.

References:
PMID 16678169, PMID 21173190, PMID 22409430, PMID 16460752, PMID 24549054, PMID 7772607, PMID 14702039, PMID 17974005